Path2Models BMID000000140433: Nicotinate and nicotinamide metabolism
Organism: Brachyspira pilosicoli (strain ATCC BAA-1826 / 95/1000)
17 reactions and 14 genes.
The model assigns no subsystems; reactions are grouped by the KEGG pathway of their KEGG reaction, so a group may be only a fragment of its pathway. Arrows are two-way because the pipeline did not curate directions.

1. Nicotinamide amidohydrolase (MNXR3835_i), EC 3.5.1.19
   H2O + nicotinamide <-> NH4(+) + nicotinate  (intracellular)
   Genes: BP951000_RS01540 [BP951000_0315] or MetaCyc_GHZ5_1186_MONOMER
   KEGG R01268

2. Nicotinate D-ribonucleoside:orthophosphate ribosyltransferase (MNXR3856_i), EC 2.4.2.1
   H(+) + nicotinate + alpha-D-ribose 1-phosphate(2-) <-> beta-D-ribosylnicotinate + phosphate  (intracellular)
   Genes: deoD [BP951000_2212]
   KEGG R02295

3. Nicotinate D-ribonucleotide:diphosphate phosphoribosyltransferase (MNXR55749_i), EC 2.4.2.11
   H(+) + nicotinate + 5-phosphoribosyl diphosphate <-> diphosphate(3-) + nicotinate beta-D-ribonucleotide  (intracellular)
   Genes: pncB [BP951000_1713] or MetaCyc_GHZ5_1710_MONOMER
   KEGG R01724

4. ATP:nicotinamide-nucleotide adenylyltransferase (MNXR3836_i), EC 2.7.7.1, 2.7.7.18
   H(+) + nicotinate beta-D-ribonucleotide + ATP <-> diphosphate(3-) + deamido-NAD(2-)  (intracellular)
   Genes: nadD [BP951000_0112] or MetaCyc_GHZ5_111_MONOMER
   KEGG R03005

5. Deamido-NAD+:L-glutamine amido-ligase (AMP-forming) (MNXR33034_i), EC 6.3.1.5, 6.3.5.1
   H2O + ATP + deamido-NAD(2-) + L-glutamine zwitterion <-> H(+) + diphosphate(3-) + AMP + NAD(+) + L-glutamate  (intracellular)
   Genes: nadE [BP951000_2285] or MetaCyc_GHZ5_2282_MONOMER
   KEGG R00257

6. ATP:nicotinamide-nucleotide adenylyltransferase (MNXR3827_i), EC 2.7.7.1, 2.7.7.18
   H(+) + ATP + beta-nicotinamide D-ribonucleotide <-> diphosphate(3-) + NAD(+)  (intracellular)
   Genes: nadD [BP951000_0112] or MetaCyc_GHZ5_1144_MONOMER
   KEGG R00137

7. ATP:NAD+ 2'-phosphotransferase (MNXR3759_i), EC 2.7.1.23
   H(+) + NADP(+) + ADP <-> ATP + NAD(+)  (intracellular)
   Genes: BP951000_RS09725 [BP951000_1966]
   KEGG R00104

8. deamido-NAD+:ammonia ligase (AMP-forming) (MNXR3769_i), EC 6.3.1.5, 6.3.5.1
   H(+) + diphosphate(3-) + AMP + NAD(+) <-> NH4(+) + ATP + deamido-NAD(2-)  (intracellular)
   Genes: nadE [BP951000_2285] or MetaCyc_GHZ5_2282_MONOMER
   KEGG R00189

9. NADPH:NAD+ oxidoreductase (MNXR3771_i), EC 1.6.1.1, 1.6.1.2
   NADPH + NAD(+) <-> NADH(2-) + NADP(+)  (intracellular)
   Genes: BP951000_RS09725 [BP951000_1966]
   KEGG R00112

10. NADP+ 2'-phosphohydrolase (MNXR3767_i), EC 3.1.3.-
   H2O + NADP(+) <-> NAD(+) + phosphate  (intracellular)
   KEGG R00118

11. NAD+ phosphohydrolase (MNXR3745_i), EC 3.6.1.22, 3.6.1.9, 6.5.1.2
   H2O + NAD(+) <-> 2 H(+) + AMP + beta-nicotinamide D-ribonucleotide  (intracellular)
   Genes: MetaCyc_GHZ5_561_MONOMER
   KEGG R00103

12. Nicotinamide ribonucleotide phosphohydrolase (MNXR15016_i), EC 3.1.3.5
   H2O + beta-nicotinamide D-ribonucleotide <-> beta-nicotinamide D-riboside + phosphate  (intracellular)
   Genes: MetaCyc_GHZ5_561_MONOMER or MetaCyc_GHZ5_2025_MONOMER
   KEGG R02323

13. N-Ribosylnicotinamide:orthophosphate ribosyltransferase (MNXR4360_i), EC 2.4.2.1
   H(+) + nicotinamide + alpha-D-ribose 1-phosphate(2-) <-> beta-nicotinamide D-riboside + phosphate  (intracellular)
   Genes: deoD [BP951000_2212]
   KEGG R02294

14. ATP:N-ribosylnicotinamide 5'-phosphotransferase (MNXR4644_i), EC 2.7.1.22
   H(+) + beta-nicotinamide D-ribonucleotide + ADP <-> beta-nicotinamide D-riboside + ATP  (intracellular)
   Genes: MetaCyc_GHZ5_1144_MONOMER
   KEGG R02324

15. Nicotinate-nucleotide:pyrophosphate phosphoribosyltransferase (carboxylating) (MNXR55770_i), EC 2.4.2.19
   2 H(+) + 5-phosphoribosyl diphosphate + quinolinate(2-) <-> diphosphate(3-) + CO(2) + nicotinate beta-D-ribonucleotide  (intracellular)
   KEGG R03348

16. L-aspartate:oxygen oxidoreductase (MNXR55085_i), EC 1.4.3.16
   H(+) + hydrogen peroxide + Iminoaspartate <-> dioxygen + L-aspartate(1-)  (intracellular)
   Genes: MetaCyc_GHZ5_2184_MONOMER
   KEGG R00481

17. glycerone phosphate:iminosuccinate alkyltransferase (cyclizing) (MNXR55871_i), EC 2.5.1.72
   Iminoaspartate + glycerone phosphate <-> 2 H2O + quinolinate(2-) + phosphate  (intracellular)
   KEGG R04292